Phenylpropanoid biosynthesis in Helicobacter pylori Hp P 16
Subsystem of AGORA2 Helicobacter pylori Hp P 16, a genome-scale metabolic model of Helicobacter pylori Hp P 16, version 2.01. It holds 4 reactions and 2 genes.
Reactions are grouped by the subsystem they have in other AGORA2 strains.

reaction | equation | compartment | EC | gene rule | PMID
CALDHOR: Coniferyl aldehyde:NADP oxidoreductase | Coniferaldehyde + H2O + NADP+ ⇌ Ferulate + 2 H+ + NADPH | cytoplasm | - | AYS05_RS01065 or WP_000418341.1 | -
CALDOR: Coniferyl aldehyde:NAD oxidoreductase | Coniferaldehyde + H2O + NAD+ ⇌ Ferulate + 2 H+ + NADH | cytoplasm | - | WP_000418341.1 or AYS05_RS01065 | -
SALDOR: sinapoyl aldehyde:NADP oxidoreductase | H2O + NADP+ + Sinapaldehyde ⇌ 2 H+ + NADPH + Sinapate | cytoplasm | - | WP_000418341.1 or AYS05_RS01065 | -
SPLALDOR: sinapoyl aldehyde:NAD oxidoreductase | H2O + NAD+ + Sinapaldehyde ⇌ 2 H+ + NADH + Sinapate | cytoplasm | - | AYS05_RS01065 or WP_000418341.1 | -

Genes: AYS05_RS01065, WP_000418341.1